Organism: Homo sapiens
Category: Metabolic

Summary
A triglyceride (TG, triacylglycerol, TAG, or triacylglyceride) is an ester derived from glycerol and three fatty acids. Triglycerides are the main constituents of body fat in humans and other animals, as well as vegetable fat. They are also present in the blood to enable the bidirectional transference of adipose fat and blood glucose from the liver, and are a major component of human skin oils. (Wikipedia) De novo biosynthesis of triglycerides is also known as the phosphatidic acid pathway, and it is mainly associated with the liver and adipose tissue. All membrane-localized enzymes are coloured dark green in the image. First, dihydroxyacetone phosphate (or glycerone phosphate) from glycolysis is used by the cytosolic enzyme glycerol-3-phosphate dehydrogenase [NAD(+)] to synthesize sn-glycerol 3-phosphate. Second, the mitochondrial outer membrane enzyme glycerol-3-phosphate acyltransferase esterifies an acyl-group to the sn-1 position of sn-glycerol 3-phosphate to form 1-acyl-sn-glycerol 3-phosphate (lysophosphatidic acid or LPA). The next three steps are localized to the endoplasmic reticulum membrane. The enzyme 1-acyl-sn-glycerol-3-phosphate acyltransferase converts LPA into phosphatidic acid (1,2-diacyl-sn-glycerol 3-phosphate) by esterifying an acyl-group to the sn-2 position of the glycerol backbone. Next, magnesium-dependent phosphatidate phosphatase catalyzes the conversion of phosphatidic acid into diacylglycerol. Last, the enzyme diacylglycerol O-acyltransferase synthesizes triacylglycerol from diacylglycerol and a fatty acyl-CoA.

Reactions
1. NADH + Dihydroxyacetone phosphate + Hydrogen Ion => NAD + Glycerol 3-phosphate; catalysed by Glycerol-3-phosphate dehydrogenase [NAD(+)], cytoplasmic (GPD1)
2. Isoheneicosanoyl-CoA + Glycerol 3-phosphate => Coenzyme A + LPA(i-21:0/0:0); catalysed by Glycerol-3-phosphate acyltransferase 1, mitochondrial (GPAM)
3. Nonadecanoyl-CoA + LPA(i-21:0/0:0) => Coenzyme A + PA(i-21:0/19:0); catalysed by 1-acyl-sn-glycerol-3-phosphate acyltransferase alpha (AGPAT1)
4. PA(i-21:0/19:0) + Water => DG(i-21:0/19:0/0:0) + Phosphate; catalysed by Phosphatidate phosphatase LPIN1 (LPIN1)
5. DG(i-21:0/19:0/0:0) + Isotridecanoyl-CoA => Coenzyme A + TG(i-21:0/19:0/i-13:0); catalysed by Diacylglycerol O-acyltransferase 1 (DGAT1)

Linked pathways
Glycolysis via Dihydroxyacetone phosphate

Proteins
Glycerol-3-phosphate acyltransferase 1, mitochondrial (GPAM, Q9HCL2); Glycerol-3-phosphate dehydrogenase [NAD(+)], cytoplasmic (GPD1, P21695); 1-acyl-sn-glycerol-3-phosphate acyltransferase alpha (AGPAT1, Q99943); Diacylglycerol O-acyltransferase 1 (DGAT1, O75907); Phosphatidate phosphatase LPIN1 (LPIN1, Q14693)

Metabolites
Coenzyme A; DG(i-21:0/19:0/0:0); Dihydroxyacetone phosphate; Glycerol 3-phosphate; Hydrogen Ion; Isoheneicosanoyl-CoA; Isotridecanoyl-CoA; LPA(i-21:0/0:0); NAD; NADH; Nonadecanoyl-CoA; PA(i-21:0/19:0); Phosphate; TG(i-21:0/19:0/i-13:0); Water

References
PMID 18238778, PMID 21873652, PMID 16214399, PMID 8944226, PMID 24549054, PMID 7772607, PMID 14702039, PMID 17974005

Pathway: De Novo Triacylglycerol Biosynthesis TG(i-21:0/19:0/i-13:0) (SMP0040959, PW041863)